One subsystem of Hyphomicrobium-nitrativorans (paromita98/RECONSTRUCTION-OF-GENOME-SCALE-METABOLIC-MODEL), a genome-scale metabolic model of Hyphomicrobium nitrativorans: 7 reactions and 4 genes.

reaction | equation | compartment | EC | gene rule | PMID
L-Aspartate:2-oxoglutarate aminotransferase | 2-Oxoglutarate + L-Aspartate ⇌ L-Glutamate + Oxaloacetate | cytosol | 2.6.1.1 | NC_022997_1_1912872_1914077 | -
L-Phenylalanine:2-oxoglutarate aminotransferase | 2-Oxoglutarate + L-Phenylalanine ⇌ L-Glutamate + Phenylpyruvate | cytosol | 2.6.1.1, 2.6.1.57, 2.6.1.27 | NC_022997_1_1834355_1835497 or NC_022997_1_1912872_1914077 | -
L-Tyrosine:2-oxoglutarate aminotransferase | 2-Oxoglutarate + L-Tyrosine ⇌ L-Glutamate + p-hydroxyphenylpyruvate | cytosol | 2.6.1.1 | NC_022997_1_1834355_1835497 or NC_022997_1_1912872_1914077 | -
L-Cysteine:2-oxoglutarate aminotransferase | 2-Oxoglutarate + L-Cysteine ⇌ L-Glutamate + Mercaptopyruvate | cytosol | 2.6.1.3 | NC_022997_1_1912872_1914077 or NC_022997_1_3286014_3287189 or NC_022997_1_683362_682187 | -
L-Cysteate:2-oxoglutarate aminotransferase | 2-Oxoglutarate + L-Cysteate ⇌ L-Glutamate + 3-Sulfopyruvate | cytosol | 2.6.1.1 | NC_022997_1_1912872_1914077 | -
3-Sulfino-L-alanine:2-oxoglutarate aminotransferase | 2-Oxoglutarate + 3-Sulfinoalanine ⇌ L-Glutamate + 3-Sulfinopyruvate | cytosol | 2.6.1.1 | NC_022997_1_1912872_1914077 | -
L-erythro-4-Hydroxyglutamate:2-oxoglutarate aminotransferase | 2-Oxoglutarate + (2S,4R)-2-amino-4-hydroxypentanedioate ⇌ L-Glutamate + (2R)-2-hydroxy-4-oxopentanedioate | cytosol | 2.6.1.1 | NC_022997_1_1912872_1914077 | -

Subsystem: coenzyme M biosynthesis II